One subsystem of NP_bin_11_pep (JianfengLiu1/Biohydrogen_GEMs_iMeta), a genome-scale metabolic model of an organism or community that the file does not name: 3 reactions and 2 genes.
The model file names no subsystems; reactions are grouped by the subsystem or pathway that their identifiers have in BiGG, VMH, KEGG or MetaCyc, so a group may be only a fragment of its pathway.

- Cys Gly + H2O → L-Cysteine + Glycine in the cytosol. Alanyl aminopeptidase (cys-gly) (EC 3.4.11.1, 3.4.11.2, 3.4.11.23, 3.4.13.-, 3.4.13.18), no gene assigned.
- Acetyl-CoA + L-Serine ⇌ O-Acetyl-L-serine + CoA in the cytosol. Serine O-acetyltransferase (EC 2.3.1.30), encoded by NP_bin_11_GM000212.
- O-Acetyl-L-serine + Hydrogen sulfide → Acetate + L-Cysteine + H+ in the cytosol. Cysteine synthase (EC 2.5.1.47, 2.5.1.65), encoded by NP_bin_11_GM000203.

Subsystem: Cysteine Metabolism